# Cardiolipin Biosynthesis CL(18:2(9Z,12Z)/20:4(5Z,8Z,11Z,14Z)/20:3(11Z,14Z,17Z)/20:4(5Z,8Z,11Z,14Z)) (SMP0218241)

Organism: Homo sapiens
Category: Metabolite Pathway / Metabolic

## Description
Cardiolipin (CL) is an important component of the inner mitochondrial membrane where it constitutes about 20% of the total lipid composition. It is essential for the optimal function of numerous enzymes that are involved in mitochondrial energy metabolism (Wikipedia). Cardiolipin biosynthesis occurs mainly in the mitochondria, but there also exists an alternative synthesis route for CDP-diacylglycerol that takes place in the endoplasmic reticulum. This second route may supplement this pathway. All membrane-localized enzymes are coloured dark green in the image. First, dihydroxyacetone phosphate (or glycerone phosphate) from glycolysis is used by the cytosolic enzyme glycerol-3-phosphate dehydrogenase [NAD(+)] to synthesize sn-glycerol 3-phosphate. Second, the mitochondrial outer membrane enzyme glycerol-3-phosphate acyltransferase esterifies an acyl-group to the sn-1 position of sn-glycerol 3-phosphate to form 1-acyl-sn-glycerol 3-phosphate (lysophosphatidic acid or LPA). Third, the enzyme 1-acyl-sn-glycerol-3-phosphate acyltransferase converts LPA into phosphatidic acid (PA or 1,2-diacyl-sn-glycerol 3-phosphate) by esterifying an acyl-group to the sn-2 position of the glycerol backbone. PA is then transferred to the inner mitochondrial membrane to continue cardiolipin synthesis. Fourth, magnesium-dependent phosphatidate cytidylyltransferase catalyzes the conversion of PA into CDP-diacylglycerol. Fifth, CDP-diacylglycerol--glycerol-3-phosphate 3-phosphatidyltransferase synthesizes phosphatidylglycerophosphate (PGP). Sixth, phosphatidylglycerophosphatase and protein-tyrosine phosphatase dephosphorylates PGP to form phosphatidylglycerol (PG). Last, cardiolipin synthase catalyzes the synthesis of cardiolipin by transferring a phosphatidyl group from a second CDP-diacylglycerol to PG. It requires a divalent metal cation cofactor.

## References
PMID 16678169, PMID 21173190, PMID 22409430, PMID 16460752, PMID 24549054, PMID 7772607, PMID 14702039, PMID 17974005